One subsystem of KBase model GCF_000183725.1, a genome-scale metabolic model of Sulfuricurvum kujiense DSM 16994: 5 reactions and 10 genes.
The model file names no subsystems; reactions are grouped by the subsystem or pathway that their identifiers have in BiGG, VMH, KEGG or MetaCyc, so a group may be only a fragment of its pathway.

reaction | equation | compartment | EC | gene rule | PMID
nitrous-oxide:NAD+ oxidoreductase | NADH + H+ + 2 NO <-> H2O + NAD + Nitrous oxide | cytosol | 1.7.1.14 | SULKU_RS13075 or SULKU_RS13080 | -
ammonium-hydroxide:NADP+ oxidoreductase | 2 H2O + 3 NAD + NH3 <-> 3 NADH + 5 H+ + Nitrite | cytosol | 1.6.6.-, 1.7.1.15, 1.7.1.4 | SULKU_RS06980 and SULKU_RS03240 | -
Ammonia:ferredoxin oxidoreductase | 2 H2O + NH3 + 6 Oxidizedferredoxin <-> 8 H+ + Nitrite + 6 Reducedferredoxin | cytosol | 1.7.7.1 | SULKU_RS06975 | -
reduced ferredoxin:dinitrogen oxidoreductase (ATP-hydrolysing) | 16 H2O + 16 ATP + N2 + 8 Reducedferredoxin <-> 16 ADP + 16 Phosphate + 2 NH3 + 6 H+ + 8 Oxidizedferredoxin + H2 | cytosol | 1.18.6.1 | SULKU_RS07545 or SULKU_RS07540 or SULKU_RS07555 | -
carbonate hydro-lyase (carbon-dioxide-forming) | H+ + H2CO3 <-> H2O + CO2 | cytosol | 4.2.1.1 | SULKU_RS02460 and SULKU_RS08030 | -

Subsystem: Nitrogen metabolism